# Metabolic pathways - Podospora bellae-mahoneyi (part 8 of 10)
KEGG pathway pbel01100
Organism: Podospora bellae-mahoneyi (Eukaryotes > Fungi > Ascomycetes > Sordariomycetes)
Derived from the reference map by orthology, which does not show that the pathway is active here.
Only part of this genome's gene assignments is listed here.

[Further reactions]
  UMP <=> Uridine. dUTP + Uridine <=> dUDP + UMP (R02332). Catalysed by uridine kinase: URK1.
  Riboflavin <=> FMN. FMN + H2O <=> Riboflavin + Orthophosphate (R00548, EC 3.1.3.2). Catalysed by acid phosphatase: QC761_709920; low molecular weight phosphotyrosine protein phosphatase: stp1.
  Thiamin diphosphate <=> Thiamin triphosphate. Thiamin triphosphate + H2O <=> Thiamin diphosphate + Orthophosphate (R00618, EC 3.6.1.28). Catalysed by thiamine-triphosphatase: QC761_703040.
  Thiamin diphosphate <=> Thiamin triphosphate. Thiamin diphosphate + ADP <=> Thiamin triphosphate + AMP (R11319, EC 2.7.4.3). Catalysed by adenylate kinase: ADK1.
  1-Phosphatidyl-D-myo-inositol <=> Inositol 1-phosphate. 1-Phosphatidyl-D-myo-inositol + H2O <=> Inositol 1-phosphate + 1,2-Diacyl-sn-glycerol (R03332, EC 3.1.4.11, 4.6.1.13). Catalysed by 1-phosphatidylinositol phosphodiesterase: QC761_103570; phosphatidylinositol phospholipase C, delta: QC761_202390.
  Inositol 1-phosphate <=> myo-Inositol. Inositol 1-phosphate + H2O <=> myo-Inositol + Orthophosphate (R01185, EC 3.1.3.25). Catalysed by myo-inositol-1(or 4)-monophosphatase: QC761_122670, QC761_505140.
  myo-Inositol + CDP-diacylglycerol <=> 1-Phosphatidyl-D-myo-inositol. CDP-diacylglycerol + myo-Inositol <=> CMP + 1-Phosphatidyl-D-myo-inositol (R01802, EC 2.7.8.11). Catalysed by CDP-diacylglycerol--inositol 3-phosphatidyltransferase: pis1 (QC761_604230).
  1-Phosphatidyl-D-myo-inositol <=> 1-Phosphatidyl-1D-myo-inositol 3-phosphate. ATP + 1-Phosphatidyl-D-myo-inositol <=> ADP + 1-Phosphatidyl-1D-myo-inositol 3-phosphate (R03362, EC 2.7.1.137). Catalysed by phosphatidylinositol 3-kinase: VPS34 (QC761_120030).
  1-Phosphatidyl-D-myo-inositol <=> 1-Phosphatidyl-1D-myo-inositol 4-phosphate. 1-Phosphatidyl-1D-myo-inositol 4-phosphate + H2O <=> 1-Phosphatidyl-D-myo-inositol + Orthophosphate (R11680, EC 3.1.3.-). Catalysed by phosphatidylinositol 4-phosphatase: SAC1 (QC761_101550).
  1-Phosphatidyl-1D-myo-inositol 4-phosphate <=> 1-Phosphatidyl-D-myo-inositol 4,5-bisphosphate. 1-Phosphatidyl-D-myo-inositol 4,5-bisphosphate + H2O <=> 1-Phosphatidyl-1D-myo-inositol 4-phosphate + Orthophosphate (R04404, EC 3.1.3.36). Catalysed by inositol polyphosphate 5-phosphatase INPP5B/F: QC761_204830; synaptojanin: syj1 (QC761_106948).
  (GlcN)1 (Ino(acyl)-P)1 (Man)3 (EtN)1 (P)1 <=> (GlcN)1 (Ino(acyl)-P)1 (Man)4 (EtN)1 (P)1. Dolichyl phosphate D-mannose + G00149 <=> Dolichyl phosphate + G00140 (R07129, EC 2.4.1.-). Catalysed by GPI mannosyltransferase 4: SMP3 (QC761_707410).
  (GlcN)1 (Ino(acyl)-P)1 (Man)4 (EtN)1 (P)1 <=> (GlcN)1 (Ino(acyl)-P)1 (Man)4 (EtN)2 (P)2. Phosphatidylethanolamine + G00140 <=> 1,2-Diacyl-sn-glycerol + G00141 (R05923, EC 2.7.-.-). Catalysed by GPI ethanolamine phosphate transferase 2/3 subunit F: GPI11; GPI ethanolamine phosphate transferase 3 subunit O: GPI13.
  (GlcN)1 (Ino(acyl)-P)1 (Man)4 (EtN)2 (P)2 <=> (GlcN)1 (Ino(acyl)-P)1 (Man)4 (EtN)3 (P)3. Phosphatidylethanolamine + G00141 <=> 1,2-Diacyl-sn-glycerol + G00151 (R05924, EC 2.7.-.-). Catalysed by GPI ethanolamine phosphate transferase 2/3 subunit F: GPI11; ethanolamine phosphate transferase 2 subunit G: LAS21.
  Menaquinone <=> Menaquinol. Menaquinone + H+ + NADH <=> Menaquinol + NAD+ (R02964, EC 1.6.5.2). Catalysed by NAD(P)H dehydrogenase (quinone): PST2 (QC761_106390).
  4-Hydroxybenzoate <=> Benzoate. Benzoate + [Reduced NADPH---hemoprotein reductase] + Oxygen <=> 4-Hydroxybenzoate + [Oxidized NADPH---hemoprotein reductase] + H2O (R01295, EC 1.14.14.92). Catalysed by benzoate 4-monooxygenase: QC761_207780.
  2-Polyprenyl-6-methoxyphenol <=> 2-Polyprenyl-6-methoxy-1,4-benzoquinone. 2-Polyprenyl-6-methoxyphenol + Oxygen <=> 2-Polyprenyl-6-methoxy-1,4-benzoquinone + H2O (R08773, EC 1.14.13.-). Catalysed by 4-hydroxy-3-polyprenylbenzoate 5-hydroxylase / 2-methoxy-6-polyprenylphenol 4-hydroxylase: COQ6.
  2-Polyprenyl-6-methoxy-1,4-benzoquinone <=> 2-Polyprenyl-3-methyl-6-methoxy-1,4-benzoquinone. 2-Polyprenyl-6-methoxy-1,4-benzoquinone + S-Adenosyl-L-methionine <=> 2-Polyprenyl-3-methyl-6-methoxy-1,4-benzoquinone + S-Adenosyl-L-homocysteine (R08774). Catalysed by 2-methoxy-6-polyprenyl-1,4-benzoquinol methylase: COQ5.
  2-Polyprenyl-3-methyl-6-methoxy-1,4-benzoquinone <=> 2-Polyprenyl-3-methyl-5-hydroxy-6-methoxy-1,4-benzoquinone. 2-Polyprenyl-3-methyl-6-methoxy-1,4-benzoquinone + Reduced acceptor + Oxygen <=> 2-Polyprenyl-3-methyl-5-hydroxy-6-methoxy-1,4-benzoquinone + Acceptor + H2O (R08775, EC 1.14.13.-). Catalysed by 3-demethoxyubiquinol 3-hydroxylase: COQ7.
  L-Homocysteine <=> L-Methionine. S-Methyl-L-methionine + L-Homocysteine <=> 2 L-Methionine (R11063, EC 2.1.1.10). Catalysed by homocysteine S-methyltransferase: SAM4 (QC761_105620).
  Sucrose <=> D-Glucose + D-Fructose. Sucrose + H2O <=> D-Fructose + D-Glucose (R00801, EC 3.2.1.20). Catalysed by alpha-glucosidase: QC761_106640, QC761_200060, QC761_501420.
  alpha,alpha-Trehalose <=> D-Glucose. alpha,alpha-Trehalose + H2O <=> 2 D-Glucose (R00010, EC 3.2.1.28). Catalysed by alpha,alpha-trehalase: QC761_102050, NTH1_2 (QC761_210130).
  UDP-glucose <=> alpha,alpha'-Trehalose 6-phosphate. UDP-glucose + alpha-D-Glucose 6-phosphate <=> UDP + alpha,alpha'-Trehalose 6-phosphate (R02737, EC 2.4.1.15). Catalysed by trehalose 6-phosphate synthase: TPS1 (QC761_500730); trehalose 6-phosphate synthase/phosphatase: QC761_507260.
  alpha,alpha'-Trehalose 6-phosphate <=> alpha,alpha-Trehalose. alpha,alpha'-Trehalose 6-phosphate + H2O <=> alpha,alpha-Trehalose + Orthophosphate (R02778, EC 3.1.3.12). Catalysed by trehalose 6-phosphate synthase/phosphatase: QC761_507260.
  Cellulose <=> Cellobiose. Cellulose + H2O <=> Cellulose + Cellobiose (R02886, EC 3.2.1.91). Catalysed by cellulose 1,4-beta-cellobiosidase: CBH1_1 (QC761_0047910), QC761_0087690, CBH1_2 (QC761_107520), QC761_512770; cellulose 1,4-beta-cellobiosidase: CEL6A (QC761_001250), CEL6C (QC761_0063660), CEL6B (QC761_213800), GH6D (QC761_400550).
  Cellobiose <=> D-Glucose. Cellobiose + H2O <=> 2 D-Glucose (R00306, EC 3.2.1.21). Catalysed by beta-glucosidase: QC761_710520; beta-glucosidase: QC761_108840, QC761_209330, QC761_210270, CEL3A, QC761_403750, BGL4_1, QC761_610960, BGL4_2.
  Cellulose <=> Cellodextrin. Cellulose + H2O <=> Cellulose + Cellodextrin (R11307, EC 3.2.1.4). Catalysed by endoglucanase: QC761_102850, GH51 (QC761_105990), QC761_502950, QC761_711010; cellulase: EG1 (QC761_401170), QC761_405140.
  Cellodextrin <=> Cellobiose. Cellodextrin + (n-2) H2O <=> (n-2) D-Glucose + Cellobiose (R02887, EC 3.2.1.21). Catalysed by beta-glucosidase: QC761_710520; beta-glucosidase: QC761_108840, QC761_209330, QC761_210270, CEL3A, QC761_403750, BGL4_1, QC761_610960, BGL4_2.
  Cellodextrin <=> Cellobiose (R11308, EC 3.2.1.4, 3.2.1.91). Catalysed by endoglucanase: QC761_102850, GH51, QC761_502950, QC761_711010; cellulose 1,4-beta-cellobiosidase: CBH1_1, QC761_0087690, CBH1_2, QC761_512770; cellulase: EG1, QC761_405140; cellulose 1,4-beta-cellobiosidase: CEL6A, CEL6C, CEL6B, GH6D.
  UDP-glucose <=> 1,3-beta-D-Glucan. UDP-glucose + 1,3-beta-D-Glucan <=> UDP + 1,3-beta-D-Glucan (R03118, EC 2.4.1.34). Catalysed by 1,3-beta-glucan synthase: FKS1 (QC761_508380).
  1,3-beta-D-Glucan <=> D-Glucose. 1,3-beta-D-Glucan + H2O <=> D-Glucose + 1,3-beta-D-Glucan (R00308, EC 3.2.1.39, 3.2.1.58). Catalysed by glucan endo-1,3-beta-D-glucosidase: QC761_303900, QC761_701340; glucan 1,3-beta-glucosidase: QC761_404880, QC761_408850, QC761_409580, QC761_610850.
  beta-D-Glucoside <=> D-Glucose. beta-D-Glucoside + H2O <=> D-Glucose + ROH (R03527, EC 3.2.1.21). Catalysed by beta-glucosidase: QC761_710520; beta-glucosidase: QC761_108840, QC761_209330, QC761_210270, CEL3A, QC761_403750, BGL4_1, QC761_610960, BGL4_2.
  D-Glucuronolactone <=> D-Glucarate. D-Glucuronolactone + NAD+ + 2 H2O <=> D-Glucarate + NADH + H+ (R02957, EC 1.2.1.3). Catalysed by aldehyde dehydrogenase (NAD+): ALD2, QC761_404550, ALD5.
  L-Xylulose <=> L-Arabitol. L-Arabitol + NAD+ <=> L-Xylulose + NADH + H+ (R01903, EC 1.1.1.12). Catalysed by L-arabinitol 4-dehydrogenase: lad1 (QC761_102490).
  O-Succinyl-L-homoserine <=> 2-Oxobutanoate. O-Succinyl-L-homoserine + H2O <=> 2-Oxobutanoate + Succinate + Ammonia (R00999, EC 2.5.1.48). Catalysed by cystathionine gamma-synthase: QC761_106770, STR2.
  O-Succinyl-L-homoserine <=> L-Homocysteine. O-Succinyl-L-homoserine + Hydrogen sulfide <=> L-Homocysteine + Succinate (R01288, EC 2.5.1.48). Catalysed by cystathionine gamma-synthase: QC761_106770, STR2.
  Indole-3-acetaldehyde <=> Indole-3-acetate. Indole-3-acetaldehyde + NAD+ + H2O <=> Indole-3-acetate + NADH + H+ (R02678, EC 1.2.1.3). Catalysed by aldehyde dehydrogenase (NAD+): ALD2, QC761_404550, ALD5.
  L-Tryptophan <=> Indolepyruvate. L-Tryptophan + H2O + Oxygen <=> Indolepyruvate + Ammonia + Hydrogen peroxide (R00677, EC 1.4.3.2). Catalysed by L-amino-acid oxidase: QC761_608520.
  (Indol-3-yl)acetamide <=> Indole-3-acetate. (Indol-3-yl)acetamide + H2O <=> Indole-3-acetate + Ammonia (R03096, EC 3.5.1.4). Catalysed by amidase: QC761_106410, QC761_118150, QC761_608890, QC761_611400.
  3-Indoleacetonitrile <=> Indole-3-acetate. 3-Indoleacetonitrile + 2 H2O <=> Indole-3-acetate + Ammonia (R03093, EC 3.5.5.1). Catalysed by nitrilase: QC761_305180, QC761_309820.
  L-Formylkynurenine <=> Formylanthranilate. L-Formylkynurenine + H2O <=> Formylanthranilate + L-Alanine (R03936, EC 3.7.1.3). Catalysed by kynureninase: BNA5_1, BNA5_2.
  Anthranilate <=> L-Kynurenine. L-Kynurenine + H2O <=> Anthranilate + L-Alanine (R00987, EC 3.7.1.3). Catalysed by kynureninase: BNA5_1, BNA5_2.
  L-Kynurenine <=> 4-(2-Aminophenyl)-2,4-dioxobutanoate. L-Kynurenine + 2-Oxoglutarate <=> 4-(2-Aminophenyl)-2,4-dioxobutanoate + L-Glutamate (R01956, EC 2.6.1.7). Catalysed by kynurenine aminotransferase: BNA3 (QC761_305900).
  3-Hydroxyanthranilate <=> Cinnavalininate. 2 3-Hydroxyanthranilate + 4 Oxygen <=> Cinnavalininate + 2 Superoxide + 2 Hydrogen peroxide + 2 H+ (R02670, EC 1.11.1.21, 1.11.1.6). Catalysed by catalase: CAT1, QC761_701060, CAT3, cat1; catalase-peroxidase: QC761_611240.
  Nicotinate D-ribonucleotide <=> Nicotinate. Nicotinate D-ribonucleotide + Diphosphate + ADP + Orthophosphate <=> Nicotinate + 5-Phospho-alpha-D-ribose 1-diphosphate + ATP + H2O + H+ (R01724, EC 6.3.4.21). Catalysed by nicotinate phosphoribosyltransferase: NPT1 (QC761_102320).
  Nicotinate D-ribonucleotide <=> Deamino-NAD+. Deamino-NAD+ + H2O <=> AMP + Nicotinate D-ribonucleotide (R03004, EC 3.6.1.22). Catalysed by NAD+ diphosphatase: NPY1 (QC761_706080).
  Nicotinate D-ribonucleotide <=> Nicotinate D-ribonucleoside. Nicotinate D-ribonucleotide + H2O <=> Nicotinate D-ribonucleoside + Orthophosphate (R03346, EC 3.1.3.5, 3.1.3.-). Catalysed by 5'/3'-nucleotidase: QC761_501170; IMP and pyridine-specific 5'-nucleotidase: ISN1; pyrimidine and pyridine-specific 5'-nucleotidase: SDT1 (QC761_304140).
  Nicotinate D-ribonucleoside <=> Nicotinate. Nicotinate D-ribonucleoside + H2O <=> Nicotinate + D-Ribose (R10046, EC 3.2.2.3). Catalysed by uridine nucleosidase: URH1.
  Nicotinate D-ribonucleotide <=> Nicotinate D-ribonucleoside. Nicotinate D-ribonucleotide + ADP <=> Nicotinate D-ribonucleoside + ATP (R03347, EC 2.7.1.173). Catalysed by nicotinamide/nicotinate riboside kinase: NRK1 (QC761_304940).
  NAD+ <=> NADP+. ATP + NAD+ <=> ADP + NADP+ (R00104, EC 2.7.1.23). Catalysed by NAD+ kinase: UTR1 (QC761_102220), QC761_203590.
  NAD+ <=> Nicotinamide. NAD+ + Histone N6-acetyl-L-lysine + H2O <=> Nicotinamide + Histone-L-lysine + O-Acetyl-ADP-ribose + H+ (R10633, EC 2.3.1.286). Catalysed by NAD-dependent protein deacetylase SIR2: QC761_112140, QC761_115580, SIR2 (QC761_408570); NAD-dependent protein deacetylase/lipoamidase sirtuin 4: QC761_710430; NAD-dependent protein deacetylase sirtuin 5: QC761_407390.
  NAD+ <=> Nicotinamide. NAD+ + Protein N6-acetyl-L-lysine + H2O <=> Nicotinamide + Protein lysine + O-Acetyl-ADP-ribose + H+ (R10634, EC 2.3.1.286). Catalysed by NAD-dependent protein deacetylase SIR2: QC761_112140, QC761_115580, SIR2; NAD-dependent protein deacetylase/lipoamidase sirtuin 4: QC761_710430; NAD-dependent protein deacetylase sirtuin 5: QC761_407390.
  NAD+ <=> NADP+. NADPH + NAD+ + H+ <=> NADP+ + NADH + H+ (R13176, EC 7.1.1.1). Catalysed by proton-translocating NAD(P)+ transhydrogenase: QC761_207130.
  dGDP <=> dGTP. dGTP + Pyruvate <=> dGDP + Phosphoenolpyruvate (R01858, EC 2.7.1.40). Catalysed by pyruvate kinase: PYK1.
  dGDP <=> dGMP. ATP + dGMP <=> ADP + dGDP (R02090, EC 2.7.4.8). Catalysed by guanylate kinase: GUK1.
  dCDP <=> dCMP. ATP + dCMP <=> ADP + dCDP (R01665, EC 2.7.4.14). Catalysed by UMP-CMP kinase: QC761_0103240, URA6.
  Links Enzyme N6-(lipoyl)lysine + 4-Methyl-2-oxopentanoate and [Dihydrolipoyllysine-residue (2-methylpropanoyl)transferase] S-(3-methylbutanoyl)dihydrolipoyllysine. 4-Methyl-2-oxopentanoate + Enzyme N6-(lipoyl)lysine <=> [Dihydrolipoyllysine-residue (2-methylpropanoyl)transferase] S-(3-methylbutanoyl)dihydrolipoyllysine + CO2 (R01702, EC 1.2.4.4). Catalysed by 2-oxoisovalerate dehydrogenase E1 component subunit alpha: QC761_406250; 2-oxoisovalerate dehydrogenase E1 component subunit beta: QC761_408840.
  1,4-beta-D-Mannan <=> D-Mannose. 1,4-beta-D-Mannan + (n-1) H2O <=> n D-Mannose (R01332, EC 3.2.1.78). Catalysed by mannan endo-1,4-beta-mannosidase: MAN26A (QC761_501950); mannan endo-1,4-beta-mannosidase: QC761_310640, QC761_600490.
  GDP-mannose <=> 2-(alpha-D-Mannosyl)-3-phosphoglycerate. GDP-mannose + 3-Phospho-D-glycerate <=> GDP + 2-(alpha-D-Mannosyl)-3-phosphoglycerate (R05768, EC 2.4.1.217). Catalysed by mannosyl-3-phosphoglycerate synthase: QC761_700490.
  Formate <=> CO2. Formate + NAD+ <=> H+ + CO2 + NADH (R00519, EC 1.17.1.9). Catalysed by formate dehydrogenase: FDH1_2 (QC761_211630).
  Oxalate <=> Oxalyl-CoA. ATP + Oxalate + CoA <=> AMP + Diphosphate + Oxalyl-CoA (R01558, EC 6.2.1.8). Catalysed by oxalate---CoA ligase: QC761_213030.
  Nitric oxide <=> Nitrous oxide. 2 Nitric oxide + NADH + H+ <=> Nitrous oxide + NAD+ + H2O (R02492, EC 1.7.1.14). Catalysed by fungal nitric oxide reductase: QC761_512910.
  Nitric oxide <=> Nitrous oxide. 2 Nitric oxide + NADPH + H+ <=> Nitrous oxide + NADP+ + H2O (R09446, EC 1.7.1.14). Catalysed by fungal nitric oxide reductase: QC761_512910.
  Nitric oxide <=> Nitrous oxide. Nitric oxide + Azide <=> Nitrous oxide + Nitrogen (R09808, EC 1.7.1.14). Catalysed by fungal nitric oxide reductase: QC761_512910.
  Nitric oxide <=> Nitrous oxide. Nitric oxide + Ammonia <=> Nitrous oxide + H2O (R09809, EC 1.7.1.14). Catalysed by fungal nitric oxide reductase: QC761_512910.
  4-Guanidinobutanamide <=> 4-Guanidinobutanoate. 4-Guanidinobutanamide + H2O <=> 4-Guanidinobutanoate + Ammonia (R03180, EC 3.5.1.4). Catalysed by amidase: QC761_106410, QC761_118150, QC761_608890, QC761_611400.
  D-Arginine <=> 5-Guanidino-2-oxopentanoate. D-Arginine + H2O + Oxygen <=> 5-Guanidino-2-oxopentanoate + Ammonia + Hydrogen peroxide (R02923, EC 1.4.3.3). Catalysed by D-amino-acid oxidase: DAO1.
  Pyridoxal phosphate <=> Pyridoxamine phosphate. Pyridoxamine phosphate + H2O + Oxygen <=> Pyridoxal phosphate + Ammonia + Hydrogen peroxide (R00277, EC 1.4.3.5). Catalysed by pyridoxamine 5'-phosphate oxidase: PDX3.
  Pyridoxamine phosphate <=> Pyridoxamine. ATP + Pyridoxamine <=> ADP + Pyridoxamine phosphate (R02493, EC 2.7.1.35). Catalysed by pyridoxine kinase: BUD16.
  D-Gluconic acid <=> 6-Phospho-D-gluconate. ATP + D-Gluconic acid <=> ADP + 6-Phospho-D-gluconate (R01737, EC 2.7.1.12). Catalysed by gluconokinase: QC761_113380.
  2-Dehydro-3-deoxy-D-gluconate <=> (4S)-4,6-Dihydroxy-2,5-dioxohexanoate. 2-Dehydro-3-deoxy-D-gluconate + NAD+ <=> (4S)-4,6-Dihydroxy-2,5-dioxohexanoate + NADH + H+ (R01542, EC 1.1.1.127). Catalysed by 2-dehydro-3-deoxy-D-gluconate 5-dehydrogenase: QC761_0023710.
  O-Phospho-L-serine <=> L-Cysteine. O-Phospho-L-serine + Hydrogen sulfide <=> L-Cysteine + Orthophosphate (R07274, EC 2.5.1.47). Catalysed by cysteine synthase: cys12.
  Thiamine <=> 5-(2-Hydroxyethyl)-4-methylthiazole + 4-Amino-5-hydroxymethyl-2-methylpyrimidine. Thiamine + H2O <=> 4-Amino-5-hydroxymethyl-2-methylpyrimidine + 5-(2-Hydroxyethyl)-4-methylthiazole + H+ (R02133, EC 3.5.99.2). Catalysed by hydroxymethylpyrimidine/phosphomethylpyrimidine kinase / thiaminase: THI20.
  4-Amino-5-aminomethyl-2-methylpyrimidine <=> 4-Amino-5-hydroxymethyl-2-methylpyrimidine. 4-Amino-5-aminomethyl-2-methylpyrimidine + H2O <=> 4-Amino-5-hydroxymethyl-2-methylpyrimidine + Ammonia (R09993, EC 3.5.99.2). Catalysed by hydroxymethylpyrimidine/phosphomethylpyrimidine kinase / thiaminase: THI20.
  Tryptamine <=> Indole-3-acetaldehyde. Tryptamine + H2O + Oxygen <=> Indole-3-acetaldehyde + Ammonia + Hydrogen peroxide (R02173, EC 1.4.3.4). Catalysed by monoamine oxidase: QC761_403920.
  Androstenedione <=> 5alpha-Androstane-3,17-dione. 5alpha-Androstane-3,17-dione + NADP+ <=> Androstenedione + NADPH + H+ (R10242, EC 1.3.1.22). Catalysed by 3-oxo-5-alpha-steroid 4-dehydrogenase 1: QC761_305730, QC761_305880; 3-oxo-5-alpha-steroid 4-dehydrogenase 3 / polyprenol reductase: DFG10.
  Estrone <=> Estradiol-17beta. Estradiol-17beta + NAD+ <=> Estrone + NADH + H+ (R02352, EC 1.1.1.62). Catalysed by 17beta-estradiol 17-dehydrogenase / very-long-chain 3-oxoacyl-CoA reductase: QC761_606580.
  Estriol <=> 16alpha-Hydroxyestrone. Estriol + NAD+ <=> 16alpha-Hydroxyestrone + NADH + H+ (R04681, EC 1.1.1.62). Catalysed by 17beta-estradiol 17-dehydrogenase / very-long-chain 3-oxoacyl-CoA reductase: QC761_606580.
  Estriol <=> 16alpha-Hydroxyestrone. Estriol + NADP+ <=> 16alpha-Hydroxyestrone + NADPH + H+ (R04682, EC 1.1.1.62). Catalysed by 17beta-estradiol 17-dehydrogenase / very-long-chain 3-oxoacyl-CoA reductase: QC761_606580.
  Estrone <=> Estradiol-17beta. Estradiol-17beta + NADP+ <=> Estrone + NADPH + H+ (R02353, EC 1.1.1.62). Catalysed by 17beta-estradiol 17-dehydrogenase / very-long-chain 3-oxoacyl-CoA reductase: QC761_606580.
  dTMP <=> dTDP. dTDP + H2O <=> dTMP + Orthophosphate (R02092, EC 3.6.1.5). Catalysed by Golgi apyrase: YND1.
  dTDP <=> dTTP. dTTP + H2O <=> dTDP + Orthophosphate (R02095, EC 3.6.1.5). Catalysed by Golgi apyrase: YND1.
  Thymidine <=> dTMP. dTMP + H2O <=> Thymidine + Orthophosphate (R01569, EC 3.1.3.5, 3.1.3.89). Catalysed by 5'/3'-nucleotidase: QC761_501170; 5'-deoxynucleotidase: QC761_606420.
  8-Amino-7-oxononanoate <=> 7,8-Diaminononanoate. Spermidine + 8-Amino-7-oxononanoate <=> N-(3-Aminopropyl)-4-aminobutanal + 7,8-Diaminononanoate (R13517, EC 2.6.1.127). Catalysed by bifunctional dethiobiotin synthetase / spermidine---8-amino-7-oxononanoate transaminase: QC761_311150.
  7,8-Diaminononanoate <=> 8-Amino-7-(carboxyamino)nonanoate. 7,8-Diaminononanoate + CO2 <=> 8-Amino-7-(carboxyamino)nonanoate (R12933, EC 6.3.3.3). Catalysed by bifunctional dethiobiotin synthetase / spermidine---8-amino-7-oxononanoate transaminase: QC761_311150.
  Biotin <=> Biotinyl-5'-AMP. ATP + Biotin <=> Diphosphate + Biotinyl-5'-AMP (R01074, EC 6.3.4.10, 6.3.4.11, 6.3.4.15, 6.3.4.9). Catalysed by biotin---protein ligase: BPL1 (QC761_403290).
  Biotinyl-5'-AMP <=> Holo-[carboxylase]. Biotinyl-5'-AMP + Apo-[carboxylase] <=> AMP + Holo-[carboxylase] (R05145, EC 6.3.4.10, 6.3.4.11, 6.3.4.15, 6.3.4.9). Catalysed by biotin---protein ligase: BPL1.
  Naphthalene-1,2-diol <=> 1-Hydroxy-2-naphthoate. 1-Hydroxy-2-naphthoate + NADH + H+ + Oxygen <=> Naphthalene-1,2-diol + CO2 + NAD+ + H2O (R05632, EC 1.14.13.1). Catalysed by salicylate hydroxylase: QC761_300080, QC761_507200.
  Salicylate <=> Catechol. Salicylate + Oxygen + NADH + H+ <=> Catechol + CO2 + NAD+ + H2O (R00818, EC 1.14.13.1). Catalysed by salicylate hydroxylase: QC761_300080, QC761_507200.
  (S)-Ureidoglycolate <=> Urea. (S)-Ureidoglycolate <=> Glyoxylate + Urea (R00776, EC 4.3.2.3). Catalysed by ureidoglycolate lyase: QC761_403080.
  Urea <=> HCO3-. Urea + 2 H2O <=> HCO3- + 2 Ammonia (R13420, EC 3.5.1.5). Catalysed by urease: URE1 (QC761_111040).
  HCO3- <=> CO2. HCO3- + H+ <=> CO2 + H2O (R10092, EC 4.2.1.1). Catalysed by carbonic anhydrase: QC761_207790, QC761_409090.
  ADP-glucose <=> D-Glucose 1-phosphate. ADP-glucose + H2O <=> AMP + D-Glucose 1-phosphate (R00951, EC 3.6.1.21). Catalysed by ADP-sugar diphosphatase: QC761_115640.
  Starch <=> alpha-D-Glucose. Starch + H2O <=> D-Glucose + Starch (R01790, EC 3.2.1.3). Catalysed by glucoamylase: QC761_303770, QC761_304910.
  Starch <=> Dextrin. Starch <=> Dextrin + Maltose (R02112, EC 3.2.1.1). Catalysed by alpha-amylase: QC761_112690, QC761_309720, QC761_500180, QC761_502740.
  Maltodextrin <=> Maltose. Maltodextrin + H2O <=> Maltose (R11262, EC 3.2.1.1). Catalysed by alpha-amylase: QC761_112690, QC761_309720, QC761_500180, QC761_502740.
  Maltose <=> D-Glucose. Maltose + H2O <=> 2 D-Glucose (R00028, EC 3.2.1.20). Catalysed by alpha-glucosidase: QC761_106640, QC761_200060, QC761_501420.
  Tetrahydrobiopterin <=> 7,8-Dihydrobiopterin. Tetrahydrobiopterin + NADP+ <=> 7,8-Dihydrobiopterin + NADPH + H+ (R11765, EC 1.5.1.3). Catalysed by dihydrofolate reductase: QC761_709500.
  Naringenin <=> Naringenin 7-O-beta-D-glucoside. Naringenin 7-O-beta-D-glucoside + H2O <=> Naringenin + beta-D-Glucose (R13081, EC 3.2.1.21). Catalysed by beta-glucosidase: QC761_108840, QC761_209330, QC761_210270, CEL3A, QC761_403750, BGL4_1, QC761_610960, BGL4_2.
  Tyramine <=> 4-Hydroxyphenylacetaldehyde. Tyramine + H2O + Oxygen <=> 4-Hydroxyphenylacetaldehyde + Ammonia + Hydrogen peroxide (R02382, EC 1.4.3.21, 1.4.3.4). Catalysed by monoamine oxidase: QC761_403920; primary-amine oxidase: AMO1, QC761_504820, QC761_507980, QC761_509740.
  Very-long-chain acyl-CoA <=> Very-long-chain trans-2,3-dehydroacyl-CoA. Very-long-chain acyl-CoA + NADP+ <=> Very-long-chain trans-2,3-dehydroacyl-CoA + NADPH + H+ (R10828, EC 1.3.1.93). Catalysed by very-long-chain enoyl-CoA reductase: TSC13 (QC761_305850).
  1,3-Diaminopropane <=> 3-Aminopropanal. 1,3-Diaminopropane + Oxygen + H2O <=> 3-Aminopropanal + Ammonia + Hydrogen peroxide (R03139, EC 1.4.3.21). Catalysed by primary-amine oxidase: AMO1, QC761_504820, QC761_507980, QC761_509740.
  (S)-4-Hydroxymandelonitrile <=> Dhurrin. Dhurrin + H2O <=> (S)-4-Hydroxymandelonitrile + beta-D-Glucose (R10035, EC 3.2.1.21). Catalysed by beta-glucosidase: QC761_710520; beta-glucosidase: QC761_108840, QC761_209330, QC761_210270, CEL3A, QC761_403750, BGL4_1, QC761_610960, BGL4_2.
  Sphinganine <=> Sphinganine 1-phosphate. ATP + Sphinganine <=> ADP + Sphinganine 1-phosphate (R02976, EC 2.7.1.91). Catalysed by sphingosine kinase: LCB4.
  Sphinganine 1-phosphate <=> Ethanolamine phosphate. Sphinganine 1-phosphate <=> Ethanolamine phosphate + Hexadecanal (R02464, EC 4.1.2.27). Catalysed by sphinganine-1-phosphate aldolase: DPL1.
  Sphinganine <=> Dihydroceramide. Dihydroceramide + H2O <=> Fatty acid + Sphinganine (R06518, EC 3.5.1.23). Catalysed by dihydroceramidase: QC761_105540; neutral ceramidase: QC761_201900, QC761_406950.
  Dihydroceramide <=> Phytoceramide. Dihydroceramide + 2 Ferrocytochrome b5 + Oxygen + 2 H+ <=> Phytoceramide + 2 Ferricytochrome b5 + H2O (R06526, EC 1.14.18.5). Catalysed by sphinganine C4-monooxygenase: SUR2 (QC761_710100).
  Sphinganine <=> Sphinganine 1-phosphate. Sphinganine 1-phosphate + H2O <=> Sphinganine + Orthophosphate (R06520, EC 3.1.3.4, 3.1.3.-). Catalysed by dihydrosphingosine 1-phosphate phosphatase: LCB3 (QC761_305820).
  Sphinganine <=> Phytosphingosine. Sphinganine + 2 Ferrocytochrome b5 + Oxygen + 2 H+ <=> Phytosphingosine + 2 Ferricytochrome b5 + H2O (R06525, EC 1.14.18.5). Catalysed by sphinganine C4-monooxygenase: SUR2.
  Phytosphingosine <=> Phytoceramide. C26-CoA + Phytosphingosine <=> CoA + Phytoceramide (R06527, EC 2.3.1.297). Catalysed by very-long-chain ceramide synthase: LAG1_1, lag1, LAG1_2.
  Phytosphingosine <=> Phytoceramide. Phytoceramide + H2O <=> Fatty acid + Phytosphingosine (R06528, EC 3.5.1.23). Catalysed by neutral ceramidase: QC761_201900, QC761_406950.
  N-Acylsphingosine <=> Sphingomyelin. Sphingomyelin + H2O <=> N-Acylsphingosine + Choline phosphate (R02541, EC 3.1.4.12). Catalysed by sphingomyelin phosphodiesterase 2: ISC1 (QC761_102820).
  Formaldehyde <=> S-(Hydroxymethyl)glutathione. Glutathione + Formaldehyde <=> S-(Hydroxymethyl)glutathione (R06982, EC 4.4.1.22). Catalysed by S-(hydroxymethyl)glutathione synthase: QC761_311350.
  S-(Hydroxymethyl)glutathione <=> S-Formylglutathione. S-(Hydroxymethyl)glutathione + NAD+ <=> S-Formylglutathione + NADH + H+ (R06983, EC 1.1.1.284). Catalysed by S-(hydroxymethyl)glutathione dehydrogenase / alcohol dehydrogenase: FDH1_1.
  S-Formylglutathione <=> Formate. S-Formylglutathione + H2O <=> Formate + Glutathione (R00527, EC 3.1.2.12). Catalysed by S-formylglutathione hydrolase: QC761_710850.
  Molybdoenzyme molybdenum cofactor <=> Thio-molybdenum cofactor. Molybdoenzyme molybdenum cofactor + L-Cysteine + Reduced acceptor + H+ <=> Thio-molybdenum cofactor + L-Alanine + H2O + Acceptor (R11583, EC 2.8.1.9). Catalysed by molybdenum cofactor sulfurtransferase: QC761_107640.
  Dopamine <=> 3,4-Dihydroxyphenylacetaldehyde. Dopamine + H2O + Oxygen <=> 3,4-Dihydroxyphenylacetaldehyde + Ammonia + Hydrogen peroxide (R04300, EC 1.4.3.21, 1.4.3.4). Catalysed by monoamine oxidase: QC761_403920; primary-amine oxidase: AMO1, QC761_504820, QC761_507980, QC761_509740.
  Dopamine <=> 3-Methoxytyramine. S-Adenosyl-L-methionine + Dopamine <=> S-Adenosyl-L-homocysteine + 3-Methoxytyramine (R04301, EC 2.1.1.6). Catalysed by catechol O-methyltransferase: QC761_607870.
  3-Methoxytyramine <=> 3-Methoxy-4-hydroxyphenylacetaldehyde. 3-Methoxytyramine + H2O + Oxygen <=> 3-Methoxy-4-hydroxyphenylacetaldehyde + Hydrogen peroxide + Ammonia (R04890, EC 1.4.3.4). Catalysed by monoamine oxidase: QC761_403920.
  Homovanillate <=> 3,4-Dihydroxyphenylacetate. S-Adenosyl-L-methionine + 3,4-Dihydroxyphenylacetate <=> S-Adenosyl-L-homocysteine + Homovanillate (R03304, EC 2.1.1.6). Catalysed by catechol O-methyltransferase: QC761_607870.
  5-Oxoproline <=> L-Glutamate. ATP + 5-Oxoproline + 2 H2O <=> ADP + Orthophosphate + L-Glutamate (R00251, EC 3.5.2.9). Catalysed by 5-oxoprolinase (ATP-hydrolysing): QC761_200470.
  Propanoate <=> Propanoyl-CoA. ATP + Propanoate + CoA <=> AMP + Diphosphate + Propanoyl-CoA (R00925, EC 6.2.1.1, 6.2.1.17). Catalysed by acetyl-CoA synthetase: ACS2; propionyl-CoA synthetase: QC761_200870.
  Propanoate <=> Propanoyl phosphate. ATP + Propanoate <=> ADP + Propanoyl phosphate (R01353, EC 2.7.2.1). Catalysed by acetate kinase: QC761_113790.
  D-Tagatose 6-phosphate <=> D-Tagatose 1,6-bisphosphate. D-Tagatose 6-phosphate + ATP <=> D-Tagatose 1,6-bisphosphate + ADP (R03236, EC 2.7.1.11). Catalysed by 6-phosphofructokinase 1: PFK1.
  D-Tagatose 6-phosphate <=> D-Tagatose 1,6-bisphosphate. CTP + D-Tagatose 6-phosphate <=> CDP + D-Tagatose 1,6-bisphosphate (R03237, EC 2.7.1.11). Catalysed by 6-phosphofructokinase 1: PFK1.
  D-Tagatose 6-phosphate <=> D-Tagatose 1,6-bisphosphate. UTP + D-Tagatose 6-phosphate <=> UDP + D-Tagatose 1,6-bisphosphate (R03238, EC 2.7.1.11). Catalysed by 6-phosphofructokinase 1: PFK1.
  D-Tagatose 6-phosphate <=> D-Tagatose 1,6-bisphosphate. ITP + D-Tagatose 6-phosphate <=> IDP + D-Tagatose 1,6-bisphosphate (R03239, EC 2.7.1.11). Catalysed by 6-phosphofructokinase 1: PFK1.
  myo-Inositol 4-phosphate <=> myo-Inositol. myo-Inositol 4-phosphate + H2O <=> myo-Inositol + Orthophosphate (R01186, EC 3.1.3.25). Catalysed by myo-inositol-1(or 4)-monophosphatase: QC761_122670, QC761_505140.
  D-myo-Inositol 1,4,5-trisphosphate <=> 1D-myo-Inositol 1,4,5,6-tetrakisphosphate. ATP + D-myo-Inositol 1,4,5-trisphosphate <=> ADP + 1D-myo-Inositol 1,4,5,6-tetrakisphosphate (R05800, EC 2.7.1.151). Catalysed by inositol-polyphosphate multikinase: QC761_609890.
  1D-myo-Inositol 1,4,5,6-tetrakisphosphate <=> 1D-myo-Inositol 1,3,4,5,6-pentakisphosphate. ATP + 1D-myo-Inositol 1,4,5,6-tetrakisphosphate <=> ADP + 1D-myo-Inositol 1,3,4,5,6-pentakisphosphate (R05801, EC 2.7.1.151). Catalysed by inositol-polyphosphate multikinase: QC761_609890.
